Pseudomonas_aeruginosa_RSW8_SEED_model (liaochen1988/Source_code_for_Pseudomonas_Metabolomics_Paper): Reactions with no subsystem (part 3 of 3)
Organism: Pseudomonas aeruginosa
424 reactions and 319 genes.

274. 4-methyl-3-hydroxy-hexanoyl-ACP hydro-lyase (rxn05361_c0), EC 4.2.1.0
   4-methyl-3-hydroxy-hexanoyl-ACP -> 4-methyl-trans-hex-2-enoyl-ACP + H2O  (cytosol_0)
   Genes: unknown gene

275. 4-methyl-trans-hex-2-enoyl-ACP:NAD+ oxidoreductase (A-specific) (rxn05433_c0), EC 1.3.1.0
   NADH + H+ + 4-methyl-trans-hex-2-enoyl-ACP -> NAD + 4-methyl-hexanoyl-ACP  (cytosol_0)
   Genes: fig|287.6647.peg.3823

276. citrate hydroxymutase (rxn00973_c0), EC 4.2.1.3
   Citrate <-> Isocitrate  (cytosol_0)
   Genes: unknown gene and fig|287.6647.peg.4177 and (fig|287.6647.peg.3940 or fig|287.6647.peg.4177) and fig|287.6647.peg.3940 and unknown gene

277. (S,S)-Butane-2,3-diol:NAD+ oxidoreductase (rxn02632_c0)
   NAD + (S,S)-2,3-Butanediol <-> NADH + H+ + (S)-Acetoin  (cytosol_0)
   Genes: fig|287.6647.peg.875

278. carbamate hydro-lyase (rxn05063_c0), EC 4.2.1.104
   H2O + Cyanate -> Carbamate  (cytosol_0)
   Genes: fig|287.6647.peg.3561

279. DNA replication (rxn13783_c0)
   -> DNA replication  (cytosol_0)
   Genes: fig|287.6647.peg.1045 and fig|287.6647.peg.4213 and unknown gene and fig|287.6647.peg.6485 and unknown gene and fig|287.6647.peg.1 and fig|287.6647.peg.4208 and unknown gene and fig|287.6647.peg.4 and unknown gene and fig|287.6647.peg.2139 and unknown genes and fig|287.6647.peg.1907 and unknown gene and fig|287.6647.peg.1906 and fig|287.6647.peg.5976 and fig|287.6647.peg.2193 and fig|287.6647.peg.2 and fig|287.6647.peg.1939 and (fig|287.6647.peg.3868 or fig|287.6647.peg.1443) and fig|287.6647.peg.788 and unknown gene

280. ATP:guanidinoethyyl-methyl-phosphate phosphotransferase (rxn03046_c0), EC 2.7.3.7
   ATP + Guanidinoethyl methyl phosphate <-> ADP + H+ + N'-Phosphoguanidinoethyl methyl phosphate  (cytosol_0)
   Genes: fig|287.6647.peg.6246

281. Sulfate adenyltransferase (rxn09240_c0)
   H2O + ATP + GTP + Sulfate <-> Phosphate + PPi + GDP + H+ + APS  (cytosol_0)
   Genes: fig|287.6647.peg.5321 and fig|287.6647.peg.5320

282. AMP sulfite thioredoxin disulfide oxidoreductaseadenosine 5 phosphosulfate forming (rxn05256_c0), EC 1.8.4.10
   APS + trdrd -> AMP + H+ + Sulfite + trdox  (cytosol_0)
   Genes: fig|287.6647.peg.3974 and unknown gene

283. O-Succinylbenzoyl-CoA 1,4-dihydroxy-2-naphthoate-lyase (rxn02898_c0), EC 4.1.3.36
   Succinylbenzoyl-CoA -> CoA + 1-4-Dihydroxy-2-naphthoate  (cytosol_0)
   Genes: fig|287.6647.peg.3606

284. N-Acyl-D-glucosamine 6-phosphate 2-epimerase (rxn06240_c0), EC 5.1.3.9
   N-Acyl-D-mannosamine 6-phosphate <-> N-Acyl-D-glucosamine 6-phosphate  (cytosol_0)
   Genes: fig|287.6647.peg.4563

285. Deoxylimonate A-ring-lactonohydrolase (rxn06488_c0), EC 3.1.1.46
   H2O + Deoxylimonate <-> H+ + Deoxylimononic acid D-ring-lactone  (cytosol_0)
   Genes: fig|287.6647.peg.1797 or fig|287.6647.peg.366

286. Methylenediurea aminohydrolase (rxn03506_c0), EC 3.5.3.21
   H2O + Methylenediurea <-> NH3 + N-(Carboxyaminomethyl)urea  (cytosol_0)
   Genes: fig|287.6647.peg.4227

287. N-(Carboxyaminomethyl)urea aminohydrolase (rxn03507_c0), EC 3.5.3.21
   2 H+ + N-(Carboxyaminomethyl)urea <-> CO2 + N-(Aminomethyl)urea  (cytosol_0)
   Genes: fig|287.6647.peg.4227

288. succinate dehyrdogenase (rxn10126_c0)
   FADH2 + Ubiquinone-8 -> FAD + H+ + Ubiquinol-8  (cytosol_0)
   Genes: (fig|287.6647.peg.4152 and fig|287.6647.peg.4151) or fig|287.6647.peg.4154 or fig|287.6647.peg.4153

289. rxn03463 (rxn03463_c0), EC 2.4.99.8
   CMP-N-acetylneuraminate + GT1a <-> CMP + H+ + GQ1  (cytosol_0)
   Genes: fig|287.6647.peg.992

290. ATP:nucleoside-phosphate phosphotransferase (rxn05814_c0), EC 2.7.4.4
   ATP + Nucleoside phosphate <-> ADP + NDP  (cytosol_0)
   Genes: fig|287.6647.peg.6373

291. L-Serine hydro-lyase (adding homocysteine) (rxn00953_c0), EC 4.2.1.22
   L-Serine + Homocysteine <-> H2O + Cystathionine  (cytosol_0)
   Genes: fig|287.6647.peg.462 or fig|287.6647.peg.462

292. Formate:dihydrofolate ligase (ADP-forming) (rxn01604_c0), EC 6.3.4.17
   ATP + Formate + Dihydrofolate <-> ADP + Phosphate + 10-Formyldihydrofolate  (cytosol_0)
   Genes: fig|287.6647.peg.4789

293. O3 acetyl L serine thiosulfate 2 amino 2 carboxyethyltransferase reducing L cysteine forming (rxn05733_c0), EC 2.5.1.47, 2.5.1.49
   H2S2O3 + O-Acetyl-L-serine + trdrd -> Acetate + H+ + Sulfite + L-Cysteine + trdox  (cytosol_0)
   Genes: fig|287.6647.peg.2632 or fig|287.6647.peg.3509

294. NADH:4-nitroquinoline-N-oxide oxidoreductase (rxn02951_c0), EC 1.7.1.9
   2 NADH + 2 H+ + 4-Nitroquinoline 1-oxide <-> H2O + 2 NAD + 4-Hydroxyaminoquinoline N-oxide  (cytosol_0)
   Genes: fig|287.6647.peg.1701

295. NADPH:4-nitroquinoline-N-oxide oxidoreductase (rxn02952_c0), EC 1.7.1.9
   2 NADPH + 2 H+ + 4-Nitroquinoline 1-oxide <-> H2O + 2 NADP + 4-Hydroxyaminoquinoline N-oxide  (cytosol_0)
   Genes: fig|287.6647.peg.1701

296. 1-(4-Hydroxyphenyl)-2-(methylamino)ethanol hydro-lyase (rxn02412_c0), EC 4.2.1.88
   1-(4-Hydroxyphenyl)-2-(methylamino)ethanol <-> Methanamine + 4-Hydroxyphenylacetaldehyde  (cytosol_0)
   Genes: fig|287.6647.peg.1614

297. N-Methylhexanamide amidohydrolase (rxn02584_c0), EC 3.5.1.39
   H2O + N-Methylhexanamide <-> Methanamine + Hexanoate  (cytosol_0)
   Genes: fig|287.6647.peg.3465 or fig|287.6647.peg.1466

298. rxn03185 (rxn03185_c0), EC 2.4.99.8
   CMP-N-acetylneuraminate + GD1a <-> CMP + H+ + GT1b  (cytosol_0)
   Genes: fig|287.6647.peg.992

299. rxn02687 (rxn02687_c0), EC 1.1.1.379, 1.2.1.-
   NAD + (R)-Mandelate <-> NADH + H+ + Benzoylformate  (cytosol_0)
   Genes: fig|287.6647.peg.1983

300. reduced riboflavin NAD oxidoreductase (rxn08521_c0), EC 1.5.1.30, 1.5.1.41
   NADH + 2 H+ + Riboflavin <-> NAD + Reduced riboflavin  (cytosol_0)
   Genes: fig|287.6647.peg.3930

301. NAD kinase (dTTP) (rxn10060_c0), EC 2.7.1.23
   NAD + TTP <-> NADP + H+ + dTDP  (cytosol_0)
   Genes: fig|287.6647.peg.2012

302. methionyl aminopeptidase (rxn12638_c0)
   H2O + gly-pro-L -> Glycine + L-Proline  (cytosol_0)
   Genes: (fig|287.6647.peg.2566 or fig|287.6647.peg.1426 or fig|287.6647.peg.1771) or fig|287.6647.peg.1219 or fig|287.6647.peg.2017

303. FACOAL150(anteiso) (rxn05248_c0), EC 6.2.1.3
   ATP + CoA + fa4 -> PPi + AMP + fa4coa  (cytosol_0)
   Genes: fig|287.6647.peg.4118 or fig|287.6647.peg.1799 or fig|287.6647.peg.1800 or fig|287.6647.peg.1187

304. lactate oxidation (rxn08792_c0), EC 1.1.2.3
   L-Lactate + Ubiquinone-8 -> Pyruvate + Ubiquinol-8  (cytosol_0)
   Genes: fig|287.6647.peg.5683 or fig|287.6647.peg.3163

305. Biuret amidohydrolase (rxn03848_c0), EC 3.5.1.84
   H2O + H+ + Biuret <-> CO2 + NH3 + Urea  (cytosol_0)
   Genes: fig|287.6647.peg.19 or fig|287.6647.peg.4635

306. uracil 5 carboxylate carboxy lyase uracil forming (rxn00716_c0), EC 4.1.1.66
   H+ + Uracil 5-carboxylate <-> CO2 + Uracil  (cytosol_0)
   Genes: fig|287.6647.peg.5818

307. D ribose aldose ketose isomerase (rxn00798_c0), EC 5.3.1.20
   D-Ribose <-> D-Ribulose  (cytosol_0)
   Genes: fig|287.6647.peg.1987

308. 14-methyl-trans-pentadec-2-enoyl-ACP:NAD+ oxidoreductase (A-specific) (rxn05450_c0), EC 1.3.1.0
   NADH + H+ + 14-methyl-trans-pentadec-2-enoyl-ACP -> NAD + 14-methyl-pentadecanoyl-ACP  (cytosol_0)
   Genes: fig|287.6647.peg.3823

309. Undecaprenyl-diphospho-N-acetylmuramoyl-(N-acetylglucosamine)- (rxn03406_c0), EC 6.3.1.2
   ATP + NH3 + Undecaprenyl-diphospho-N-acetylmuramoyl-(N-acetylglucosamine)-L-alanyl-D-glutamyl-L-lysyl-D-alanyl-D-alanine -> ADP + Phosphate + H+ + Undecaprenyl-diphospho-N-acetylmuramoyl-(N-acetylglucosamine)-L-alanyl-D-glutaminyl-L-lysyl-D-alanyl-D-alanine  (cytosol_0)
   Genes: fig|287.6647.peg.6062

310. 10-methyl-trans-undec-2-enoyl-ACP:NAD+ oxidoreductase (A-specific) (rxn05448_c0), EC 1.3.1.0
   NADH + H+ + 10-methyl-trans-undec-2-enoyl-ACP -> NAD + 10-methyl-undecanoyl-ACP  (cytosol_0)
   Genes: fig|287.6647.peg.3823

311. 6-methyl-trans-hept-2-enoyl-ACP:NAD+ oxidoreductase (A-specific) (rxn05446_c0), EC 1.3.1.0
   NADH + H+ + 6-methyl-trans-hept-2-enoyl-ACP -> NAD + 6-methyl-heptanoyl-ACP  (cytosol_0)
   Genes: fig|287.6647.peg.3823

312. guanylate kinase (GMP:dATP) (rxn09562_c0)
   H+ + dATP + GMP <-> GDP + dADP  (cytosol_0)
   Genes: fig|287.6647.peg.6373

313. rxn03282 (rxn03282_c0), EC 1.1.1.1
   NAD + 5beta-Cholestane-3alpha,7alpha,26-triol <-> NADH + H+ + 3alpha,7alpha-Dihydroxy-5beta-cholestan-26-al  (cytosol_0)
   Genes: fig|287.6647.peg.4609 or fig|287.6647.peg.3626 or fig|287.6647.peg.6466 or fig|287.6647.peg.3490 or fig|287.6647.peg.3277 or fig|287.6647.peg.6188

314. acyl-CoA dehydrogenase (octanoyl-CoA) (rxn10011_c0)
   NADH + H+ + (2E)-Octenoyl-CoA -> NAD + Octanoyl-CoA  (cytosol_0)
   Genes: fig|287.6647.peg.3219 or fig|287.6647.peg.2979

315. RNA transcription (rxn13784_c0)
   -> RNA transcription  (cytosol_0)
   Genes: fig|287.6647.peg.5657 and fig|287.6647.peg.649 and unknown genes and fig|287.6647.peg.6617 and fig|287.6647.peg.750 and fig|287.6647.peg.751 and unknown gene and fig|287.6647.peg.782 and unknown gene and fig|287.6647.peg.5007 and fig|287.6647.peg.1635 and unknown gene

316. rxn02260 (rxn02260_c0), EC 3.1.2.4, 6.2.1.-
   ADP + Phosphate + 3-Hydroxypropanoyl-CoA <-> ATP + CoA + H+ + Hydracrylic acid  (cytosol_0)
   Genes: fig|287.6647.peg.5034

317. (5Z,8Z,11Z,14Z,17Z)-eicosapentaenoate delta8,11-delta7,9-isomerase (rxn04363_c0), EC 5.3.3.13
   Eicosapentaenoic acid <-> (5Z,7E,9E,14Z,17Z)-Eicosapentaenoate  (cytosol_0)
   Genes: fig|287.6647.peg.805 or fig|287.6647.peg.3717

318. Ferrocytochrome-c:oxygen oxidoreductase (rxn00058_c0), EC 1.7.2.1, 1.9.3.1
   O2 + 4 H+ + 4 Cytochrome c2+ <-> 2 H2O + 4 Cytochrome c3+  (cytosol_0)
   Genes: fig|287.6647.peg.118 or fig|287.6647.peg.119 or fig|287.6647.peg.121

319. aldehyde dehydrogenase (aminoacetaldehyde, NAD) (rxn05735_c0)
   H2O + NAD + Aminoacetaldehyde -> NADH + Glycine + 2 H+  (cytosol_0)
   Genes: fig|287.6647.peg.6348 or fig|287.6647.peg.832 or fig|287.6647.peg.1014 or fig|287.6647.peg.427 or fig|287.6647.peg.3484 or fig|287.6647.peg.242 or fig|287.6647.peg.1587 or fig|287.6647.peg.3633

320. aminopeptidase (rxn12643_c0), EC 3.4.13.18
   H2O + Ala-Leu -> L-Alanine + L-Leucine  (cytosol_0)
   Genes: (fig|287.6647.peg.1771 or fig|287.6647.peg.1426 or fig|287.6647.peg.2566) or fig|287.6647.peg.1219 or fig|287.6647.peg.2017

321. Styrene-oxide isomerase (rxn01904_c0), EC 5.3.99.7
   Styrene oxide <-> alpha-Tolualdehyde  (cytosol_0)
   Genes: fig|287.6647.peg.2252

322. 3',5'-Cyclic-nucleotide 5'-nucleotidohydrolase (rxn02334_c0), EC 3.1.4.17
   H2O + 3',5'-Cyclic nucleotide <-> Nucleoside 5'-phosphate  (cytosol_0)
   Genes: fig|287.6647.peg.5889

323. Feruloyl-CoA:quinate O-(hydroxycinnamoyl)transferase (rxn01572_c0), EC 2.3.1.99
   Quinate + Feruloyl-CoA <-> CoA + O-Feruloylquinate  (cytosol_0)
   Genes: fig|287.6647.peg.4850

324. Secondary_alcohol:NAD+ oxidoreductase (rxn05872_c0), EC 1.1.1.1
   NAD + Secondary alcohol <-> NADH + H+ + Ketone  (cytosol_0)
   Genes: fig|287.6647.peg.3626 or fig|287.6647.peg.6466 or fig|287.6647.peg.4609 or fig|287.6647.peg.3490 or fig|287.6647.peg.6188 or fig|287.6647.peg.3277

325. acyl-CoA dehydrogenase (tetradecanoyl-CoA) (rxn10014_c0)
   NADH + H+ + (2E)-Tetradecenoyl-CoA -> NAD + Myristoyl-CoA  (cytosol_0)
   Genes: fig|287.6647.peg.2979 or fig|287.6647.peg.3219

326. FACOAL170(anteiso) (rxn05251_c0), EC 6.2.1.3
   ATP + CoA + fa12 -> PPi + AMP + fa12coa  (cytosol_0)
   Genes: fig|287.6647.peg.4118 or fig|287.6647.peg.1799 or fig|287.6647.peg.1800 or fig|287.6647.peg.1187

327. Protein biosynthesis (rxn13782_c0)
   -> Protein biosynthesis  (cytosol_0)
   Genes: fig|287.6647.peg.5363 and fig|287.6647.peg.770 and fig|287.6647.peg.769 and unknown gene and fig|287.6647.peg.5853 and unknown genes and fig|287.6647.peg.8 and fig|287.6647.peg.5362 and fig|287.6647.peg.4868 and fig|287.6647.peg.2579 and fig|287.6647.peg.5977 and fig|287.6647.peg.773 and fig|287.6647.peg.2574 and fig|287.6647.peg.5317 and fig|287.6647.peg.759 and fig|287.6647.peg.1607 and fig|287.6647.peg.1383 and fig|287.6647.peg.5451 and fig|287.6647.peg.748 and fig|287.6647.peg.760 and fig|287.6647.peg.762 and fig|287.6647.peg.5447 and fig|287.6647.peg.5311 and fig|287.6647.peg.1335 and fig|287.6647.peg.5364 and fig|287.6647.peg.2578 and (fig|287.6647.peg.5975 or fig|287.6647.peg.1483) and fig|287.6647.peg.758 and fig|287.6647.peg.766 and (fig|287.6647.peg.778 or fig|287.6647.peg.1484) and fig|287.6647.peg.768 and fig|287.6647.peg.1252 and fig|287.6647.peg.2577 and fig|287.6647.peg.652 and fig|287.6647.peg.1445 and fig|287.6647.peg.1216 and fig|287.6647.peg.756 and fig|287.6647.peg.5851 and fig|287.6647.peg.783 and fig|287.6647.peg.781 and fig|287.6647.peg.18 and fig|287.6647.peg.776 and fig|287.6647.peg.5854 and fig|287.6647.peg.772 and fig|287.6647.peg.1338 and unknown gene and fig|287.6647.peg.775 and fig|287.6647.peg.1047 and fig|287.6647.peg.767 and fig|287.6647.peg.5452 and (fig|287.6647.peg.739 or fig|287.6647.peg.890) and fig|287.6647.peg.5310 and fig|287.6647.peg.4802 and fig|287.6647.peg.6353 and (fig|287.6647.peg.308 or fig|287.6647.peg.2734) and fig|287.6647.peg.771 and fig|287.6647.peg.5653 and fig|287.6647.peg.752 and fig|287.6647.peg.774 and fig|287.6647.peg.747 and fig|287.6647.peg.780 and fig|287.6647.peg.6352 and fig|287.6647.peg.1966 and fig|287.6647.peg.5444 and fig|287.6647.peg.779 and fig|287.6647.peg.764 and fig|287.6647.peg.1427 and fig|287.6647.peg.753 and fig|287.6647.peg.2576 and fig|287.6647.peg.761 and fig|287.6647.peg.765 and fig|287.6647.peg.3931 and fig|287.6647.peg.2183 and fig|287.6647.peg.9 and fig|287.6647.peg.763 and fig|287.6647.peg.757

328. ATP:anthranilate N-adenylyltransferase (rxn00721_c0), EC 2.7.7.55
   ATP + Anthranilate <-> PPi + H+ + N-Adenylylanthranilate  (cytosol_0)
   Genes: fig|287.6647.peg.1425

329. L valine carboxy lyase 2 methylpropanamine forming (rxn01046_c0), EC 4.1.1.14
   H+ + L-Valine <-> CO2 + Isobutylamine  (cytosol_0)
   Genes: fig|287.6647.peg.4400

330. Lysophospholipase L2 (2-acylglycerophosphoglycerol, n-C14:1) (rxn08847_c0), EC 3.1.1.5
   H2O + 2-Acyl-sn-glycero-3-phosphoglycerol tetradec-7-enoyl -> H+ + Glycerophosphoglycerol + tetradecenoate  (cytosol_0)
   Genes: fig|287.6647.peg.1797 or fig|287.6647.peg.366

331. acyl-CoA dehydrogenase (hexadecanoyl-CoA) (rxn05732_c0)
   NADH + H+ + (2E)-Hexadecenoyl-CoA -> NAD + Palmitoyl-CoA  (cytosol_0)
   Genes: fig|287.6647.peg.2979 or fig|287.6647.peg.3219

332. Adenosine 3 5 bisphosphate 3 phosphohydrolase (rxn00137_c0), EC 3.1.3.7
   H2O + Adenosine 3-5-bisphosphate -> Phosphate + AMP  (cytosol_0)
   Genes: fig|287.6647.peg.6174 or fig|287.6647.peg.6176

333. acyl-CoA dehydrogenase (decanoyl-CoA) (rxn10012_c0)
   NADH + H+ + (2E)-Decenoyl-CoA -> NAD + Decanoyl-CoA  (cytosol_0)
   Genes: fig|287.6647.peg.2979 or fig|287.6647.peg.3219

334. UDPglucosamine 4-epimerase (rxn02737_c0), EC 5.1.3.16
   UDP-glucosamine <-> UDP-galactosamine  (cytosol_0)
   Genes: fig|287.6647.peg.1957 or fig|287.6647.peg.966

335. L-lysine:oxygen 6-oxidoreductase (deaminating) (rxn07429_c0), EC 1.4.3.20
   H2O + O2 + L-Lysine <-> NH3 + H2O2 + 2-Aminoadipate 6-semialdehyde  (cytosol_0)
   Genes: fig|287.6647.peg.4483

336. 2-Oxoaldehyde:NAD+ 2-oxidoreductase (rxn05975_c0), EC 1.2.1.23
   H2O + NAD + 2-Oxoaldehyde <-> NADH + 2 H+ + 2-Oxo acid  (cytosol_0)
   Genes: fig|287.6647.peg.4498 or fig|287.6647.peg.3389

337. ATP:erythritol 4-phosphotransferase (rxn01754_c0), EC 2.7.1.27
   ATP + Phycite <-> ADP + D-Erythritol 4-phosphate  (cytosol_0)
   Genes: fig|287.6647.peg.1504 or fig|287.6647.peg.1507 or fig|287.6647.peg.2125

338. rxn04132 (rxn04132_c0)
   H2O + 5-Hydroxyisourate -> CO2 + H+ + (R)-Allantoin  (cytosol_0)
   Genes: unknown gene

339. ATP:viomycin O-phosphotransferase (rxn02576_c0), EC 2.7.1.103
   ATP + Viomycin <-> ADP + H+ + O-Phosphoviomycin  (cytosol_0)
   Genes: fig|287.6647.peg.1481

340. Se-Adenosylselenohomocysteine hydrolase (rxn03378_c0), EC 3.3.1.1
   H2O + Se-Adenosylselenohomocysteine <-> Adenosine + Selenohomocysteine  (cytosol_0)
   Genes: fig|287.6647.peg.4056 or fig|287.6647.peg.1201

341. L-Serine hydro-lyase (adding homocysteine) (rxn03380_c0), EC 4.2.1.22
   L-Serine + Selenohomocysteine <-> H2O + Selenocystathionine  (cytosol_0)
   Genes: fig|287.6647.peg.462

342. D mannose 6 phosphate aldose ketose isomerase (rxn00559_c0), EC 5.3.1.8
   D-mannose-6-phosphate <-> D-fructose-6-phosphate  (cytosol_0)
   Genes: fig|287.6647.peg.1539 or fig|287.6647.peg.6494 or fig|287.6647.peg.1581 or fig|287.6647.peg.3323 or fig|287.6647.peg.3045

343. ADP:D-fructose-6-phosphate 1-phosphotransferase (rxn04043_c0), EC 2.7.1.146
   ADP + D-fructose-6-phosphate <-> AMP + 2 H+ + D-fructose-1,6-bisphosphate  (cytosol_0)
   Genes: fig|287.6647.peg.3670

344. ATP:D-fructose 6-phosphotransferase (rxn00547_c0), EC 2.7.1.1, 2.7.1.4
   ATP + D-Fructose <-> ADP + H+ + D-fructose-6-phosphate  (cytosol_0)
   Genes: fig|287.6647.peg.3205

345. D glucose 6 phosphate aldose ketose isomerase (rxn00558_c0), EC 5.3.1.9
   D-glucose-6-phosphate <-> D-fructose-6-phosphate  (cytosol_0)
   Genes: fig|287.6647.peg.5643

346. Lysophospholipase L2 (2-acylglycerophosphoethanolamine, n-C14:1) (rxn08840_c0), EC 3.1.1.5
   H2O + 2-Acyl-sn-glycero-3-phosphoethanolamine tetradec-7-enoyl -> H+ + Glycerophosphoethanolamine + tetradecenoate  (cytosol_0)
   Genes: fig|287.6647.peg.366 or fig|287.6647.peg.1797

347. NAD+:peptide-diphthamide N-(ADP-D-ribosyl)transferase (rxn06577_c0), EC 2.4.2.36
   NAD + Diphthamide <-> H+ + Nicotinamide + EF-2 N-(ADP-D-ribosyl)diphthamide  (cytosol_0)
   Genes: fig|287.6647.peg.5405 or fig|287.6647.peg.2377

348. DNA-6-O-methylguanine:protein-L-cysteine S-methyltransferase (rxn06647_c0), EC 2.1.1.63
   Protein L-cysteine + DNA containing 6-O-methylguanine <-> Protein S-methyl-L-cysteine + DNA containing guanine  (cytosol_0)
   Genes: fig|287.6647.peg.2330

349. cyclic-imide amidohydrolase (decyclicizing) (rxn04032_c0), EC 3.5.2.16
   H2O + Maleimide <-> H+ + Maleamate  (cytosol_0)
   Genes: fig|287.6647.peg.506

350. ATP:protein-L-histidine N(pi)-phosphotransferase (rxn06197_c0), EC 2.7.13.1
   ATP + Protein histidine <-> ADP + H+ + Protein N-pros-phosphohistidine  (cytosol_0)
   Genes: fig|287.6647.peg.4939 or fig|287.6647.peg.2364

351. FACOAL140(ISO) (rxn05247_c0), EC 6.2.1.3
   ATP + CoA + fa1 -> PPi + AMP + fa1coa  (cytosol_0)
   Genes: fig|287.6647.peg.4118 or fig|287.6647.peg.1799 or fig|287.6647.peg.1187 or fig|287.6647.peg.1800

352. Dimethylallyl-diphosphate:aspulvinone-E dimethylallyltransferase (rxn02693_c0), EC 2.5.1.35
   2 DMAPP + Aspulvinone E <-> 2 PPi + 2 H+ + Aspulvinone H  (cytosol_0)
   Genes: fig|287.6647.peg.6396

353. rxn06750 (rxn06750_c0), EC 2.4.99.8
   CMP-N-acetylneuraminate + GM2 <-> CMP + H+ + GD2  (cytosol_0)
   Genes: fig|287.6647.peg.992

354. malonate carboxy lyase biotin independentbiotin dependent (rxn12206_c0), EC 4.1.1.88, 4.1.1.89
   H+ + Malonate -> CO2 + Acetate  (cytosol_0)
   Genes: unknown gene and fig|287.6647.peg.233 and fig|287.6647.peg.232 and unknown genes and fig|287.6647.peg.231 and fig|287.6647.peg.229

355. 3,4-dihydroxy-L-phenylalanine:oxygen oxidoreductase (deaminating) (rxn14282_c0), EC 1.13.12.15
   O2 + 2 L-Dopa <-> 2 NH3 + 2 3-(3,4-Dihydroxyphenyl)pyruvate  (cytosol_0)
   Genes: fig|287.6647.peg.819

356. 4-methyl-trans-pent-2-enoyl-ACP:NAD+ oxidoreductase (A-specific) (rxn05445_c0), EC 1.3.1.0
   NADH + H+ + 4-methyl-trans-pent-2-enoyl-ACP -> NAD + 4-methyl-pentanoyl-ACP  (cytosol_0)
   Genes: fig|287.6647.peg.3823

357. 12-methyl-trans-tridec-2-enoyl-ACP:NAD+ oxidoreductase (A-specific) (rxn05449_c0), EC 1.3.1.0
   NADH + H+ + 12-methyl-trans-tridec-2-enoyl-ACP -> NAD + 12-methyl-tridecanoyl-ACP  (cytosol_0)
   Genes: fig|287.6647.peg.3823

358. [Protein]-L-serine epimerase (rxn06870_c0), EC 5.1.1.16
   Protein serine <-> [Protein]-D-serine  (cytosol_0)
   Genes: fig|287.6647.peg.5558

359. FACOAL170(ISO) (rxn05252_c0), EC 6.2.1.3
   ATP + CoA + fa11 -> PPi + AMP + fa11coa  (cytosol_0)
   Genes: fig|287.6647.peg.1800 or fig|287.6647.peg.1187 or fig|287.6647.peg.4118 or fig|287.6647.peg.1799

360. cyclic 2,3-diphosphoglycerate synthase (rxn02362_c0), EC 4.6.1.-
   ATP + DPG <-> ADP + Phosphate + H+ + cDPG  (cytosol_0)
   Genes: fig|287.6647.peg.1456

361. CMP N acetylneuraminate alpha N acetylneuraminyl 2 3 beta D galactoside alpha 2 8 N acetylneuraminyltransferase (rxn06728_c0), EC 2.4.99.8
   CMP-N-acetylneuraminate + alpha-N-Acetylneuraminyl-2,3-beta-D-galactosyl-R <-> CMP + H+ + alpha-N-Acetylneuraminyl-2,8-alpha-N-acetylneuraminyl-2,3-beta-D- galactosyl-R  (cytosol_0)
   Genes: fig|287.6647.peg.992

362. Lysophospholipase L1 (2-acylglycerophosphoethanolamine, n-C18:0) (periplasm) (rxn08808_c0), EC 3.1.1.5
   H2O + H+ + L-2-Lysophosphatidylethanolamine -> Glycerophosphoethanolamine + ocdca  (cytosol_0)
   Genes: fig|287.6647.peg.366 or fig|287.6647.peg.1797

363. Acetyl-CoA:chloramphenicol O3-acetyltransferase (rxn02199_c0), EC 2.3.1.28
   Acetyl-CoA + Chloramphenicol <-> CoA + Chloramphenicol 3-acetate  (cytosol_0)
   Genes: fig|287.6647.peg.452

364. S-Methyl-3-phospho-1-thio-D-glycerate phosphohydrolase (rxn03002_c0), EC 3.1.3.14
   H2O + S-Methyl-3-phospho-1-thio-D-glycerate <-> Phosphate + H+ + S-Methyl-1-thio-D-glycerate  (cytosol_0)
   Genes: fig|287.6647.peg.75 or fig|287.6647.peg.681

365. Lysolecithin 2,3-acylmutase (rxn02391_c0), EC 5.4.1.1
   3-Lysolecithin <-> 2-Lysolecithin  (cytosol_0)
   Genes: fig|287.6647.peg.5661

366. FACOAL150(ISO) (rxn05249_c0), EC 6.2.1.3
   ATP + CoA + fa3 -> PPi + AMP + fa3coa  (cytosol_0)
   Genes: fig|287.6647.peg.1799 or fig|287.6647.peg.4118 or fig|287.6647.peg.1187 or fig|287.6647.peg.1800

367. Dihydrolipoamide:NAD+ oxidoreductase (rxn01241_c0), EC 1.8.1.4
   NAD + Dihydrolipoamide <-> NADH + H+ + Lipoamide  (cytosol_0)
   Genes: fig|287.6647.peg.3304 or fig|287.6647.peg.5744 or fig|287.6647.peg.4148

368. 2 oxoglutarate dihydrolipoyllysine residue succinyltransferase lipoyllysine 2 oxidoreductase decarboxylating acceptor succinylating (rxn01243_c0), EC 1.2.4.2
   2-Oxoglutarate + H+ + Lipoamide <-> CO2 + S-Succinyldihydrolipoamide  (cytosol_0)
   Genes: fig|287.6647.peg.6332

369. UDPgalactose D galactosyl 1 4 beta D glucosyl R beta 1 3 galactosyltransferase (rxn06690_c0), EC 2.4.1.179
   UDP-galactose + D-Galactosyl-1,4-beta-D-glucosyl-R <-> UDP + D-Galactosyl-1,3-beta-D-galactosyl-1,4-beta-D-glucosyl-R  (cytosol_0)
   Genes: fig|287.6647.peg.1440

370. Lysophospholipase L2 (2-acylglycerophosphotidate, n-C14:1) (rxn08819_c0), EC 3.1.1.5
   H2O + 2-tetradec-7-enoyl-sn-glycerol 3-phosphate -> 2 H+ + Glycerol-3-phosphate + tetradecenoate  (cytosol_0)
   Genes: fig|287.6647.peg.1797 or fig|287.6647.peg.366

371. 8-methyl-trans-non-2-enoyl-ACP:NAD+ oxidoreductase (A-specific) (rxn05447_c0), EC 1.3.1.0
   NADH + H+ + 8-methyl-trans-non-2-enoyl-ACP -> NAD + 8-methyl-nonanoyl-ACP  (cytosol_0)
   Genes: fig|287.6647.peg.3823

372. Undecaprenyl-diphospho-N-acetylmuramoyl-(N-acetylglucosamine)- (rxn03409_c0), EC 6.3.1.2
   ATP + NH3 + Undecaprenyl-diphospho-N-acetylmuramoyl--N-acetylglucosamine-L-ala-D-glu-meso-2-6-diaminopimeloyl-D-ala-D-ala -> ADP + Phosphate + H+ + Undecaprenyl-diphospho-N-acetylmuramoyl-(N-acetylglucosamine)-L-alanyl-D-glutaminyl-meso-2,6-diaminopimeloyl-D-alanyl-D-alanine  (cytosol_0)
   Genes: fig|287.6647.peg.6062

373. acyl-CoA dehydrogenase (dodecanoyl-CoA) (rxn10013_c0)
   NADH + H+ + (2E)-Dodecenoyl-CoA -> NAD + Lauroyl-CoA  (cytosol_0)
   Genes: fig|287.6647.peg.3219 or fig|287.6647.peg.2979

374. adenylate kinase (Inorganic triphosphate) (rxn10052_c0)
   AMP + Triphosphate <-> ADP + PPi  (cytosol_0)
   Genes: fig|287.6647.peg.1397

375. rxn04133 (rxn04133_c0)
   H2O + 5-Hydroxyisourate -> CO2 + H+ + Allantoin  (cytosol_0)
   Genes: unknown gene

376. Nitrogen:(NAD) oxidoreductase (N2O-forming) (rxn11937_c0), EC 1.7.99.6
   NADH + H+ + Nitrous oxide -> H2O + NAD + N2  (cytosol_0)
   Genes: fig|287.6647.peg.1701

377. Acetamide amidohydrolase (rxn00231_c0), EC 3.5.1.4
   H2O + Acetamide -> NH3 + Acetate  (cytosol_0)
   Genes: fig|287.6647.peg.1727 or fig|287.6647.peg.1486 or fig|287.6647.peg.1257

378. hydrogen peroxide reductase (thioredoxin) (rxn09296_c0), EC 1.11.1.-
   H2O2 + trdrd -> 2 H2O + trdox  (cytosol_0)
   Genes: fig|287.6647.peg.3058 or fig|287.6647.peg.6244 or fig|287.6647.peg.4915

379. protein dithiol NADP oxidoreductase (rxn06526_c0), EC 1.8.1.8
   NADP + Protein dithiol <-> NADPH + H+ + Protein disulfide  (cytosol_0)
   Genes: fig|287.6647.peg.3057 or fig|287.6647.peg.5761

380. Ferredoxin:NADP+ oxidoreductase (rxn05937_c0), EC 1.18.1.2
   NADP + H+ + Reducedferredoxin <-> NADPH + Oxidizedferredoxin  (cytosol_0)
   Genes: fig|287.6647.peg.5505 or fig|287.6647.peg.1696

381. trans-Octodec-2-enoyl-ACP:NAD+ oxidoreductase (A-specific) (rxn05464_c0), EC 1.3.1.0
   NADH + H+ + trans-Octodec-2-enoyl-ACP -> NAD + Octodecanoyl-ACP  (cytosol_0)
   Genes: fig|287.6647.peg.3823

382. 10 Hydroxystearate 10 hydro lyase (rxn02023_c0), EC 4.2.1.53
   (R)-10-Hydroxystearate <-> H2O + Oleate  (cytosol_0)
   Genes: fig|287.6647.peg.2267

383. rxn06759 (rxn06759_c0), EC 2.4.99.8
   CMP-N-acetylneuraminate + GM1 <-> CMP + H+ + GD1b  (cytosol_0)
   Genes: fig|287.6647.peg.992

384. 3-Hydroxy-2-methylpropanoyl-CoA hydrolase (rxn02406_c0), EC 3.1.2.4
   H2O + 3-Hydroxyisobutyryl-CoA <-> CoA + 2 H+ + 3-Hydroxyisobutyrate  (cytosol_0)
   Genes: fig|287.6647.peg.5034

385. 3-Hydroxy-2-methylpropanoate:NAD+ oxidoreductase (rxn01480_c0), EC 1.1.1.31
   NAD + 3-Hydroxyisobutyrate <-> NADH + H+ + 3-Oxo-2-methylpropanoate  (cytosol_0)
   Genes: (fig|287.6647.peg.5035 or fig|287.6647.peg.1520) or (fig|287.6647.peg.3994 or fig|287.6647.peg.2977 or fig|287.6647.peg.2136 or fig|287.6647.peg.6190 or fig|287.6647.peg.4107) or (fig|287.6647.peg.5035 or fig|287.6647.peg.1520)

386. 2-Methyl-3-oxopropanoate:NAD+ oxidoreductase (CoA-propanoylating) (rxn00671_c0), EC 1.2.1.27
   NAD + CoA + 3-Oxo-2-methylpropanoate <-> NADH + CO2 + Propionyl-CoA  (cytosol_0)
   Genes: fig|287.6647.peg.1519 or fig|287.6647.peg.5031

387. 2 dehydropantoate formaldehyde lyase 3 methyl 2 oxobutanoate forming (rxn00905_c0), EC 2.1.2.11, 4.1.2.12
   2-Dehydropantoate <-> Formaldehyde + 3-Methyl-2-oxobutanoate  (cytosol_0)
   Genes: fig|287.6647.peg.5770

388. formaldehyde:NAD+ oxidoreductase (mycothiol-formylating) (rxn03618_c0), EC 1.2.1.-, 1.2.1.66
   NAD + Formaldehyde + Mycothiol <-> NADH + H+ + S-Formylmycothiol  (cytosol_0)
   Genes: fig|287.6647.peg.1983

389. Amylomaltase (maltohexaose) (rxn08129_c0), EC 2.4.1.25
   Maltose + Maltohexaose <-> D-Glucose + Maltoheptaose  (cytosol_0)
   Genes: fig|287.6647.peg.3440

390. D glucose aldose ketose isomerase (rxn00223_c0), EC 5.3.1.5
   D-Glucose <-> D-Fructose  (cytosol_0)
   Genes: fig|287.6647.peg.5643

391. 4-(phosphonooxy)threonine:NAD oxidoreductase (rxn11663_c0), EC 1.1.1.262
   NAD + 4-(Phosphonooxy)-threonine <-> NADH + CO2 + 3-Amino-2-oxopropyl phosphate  (cytosol_0)
   Genes: fig|287.6647.peg.3394 or fig|287.6647.peg.666

392. rxn11584 (rxn11584_c0), EC 3.1.8.1
   H2O + Aryl dialkyl phosphate <-> H+ + Phenol + Dialkyl phosphate  (cytosol_0)
   Genes: fig|287.6647.peg.4438

393. NCAIR synthetase and NCAIR mutase (rxn05229_c0)
   ATP + H2CO3 + AIR -> 5'-Phosphoribosyl-4-carboxy-5-aminoimidazole + ADP + H+ + Phosphate  (cytosol_0)
   Genes: unknown gene

394. S-Adenosyl-L-methionine hydrolase (rxn00125_c0), EC 3.3.1.2
   H+ + 5-Methylthioadenosine + L-Homoserine -> S-Adenosyl-L-methionine + H2O  (cytosol_0)
   Genes: unknown gene

395. Biotin synthase (rxn08180_c0), EC 2.8.1.6
   S-Adenosyl-L-methionine + S + Dethiobiotin -> L-Methionine + H+ + BIOT + 5'-Deoxyadenosine  (cytosol_0)
   Genes: fig|287.6647.peg.569

396. Biotin:apo-[propionyl-CoA:carbon-dioxide ligase (ADP-forming)] (rxn06734_c0), EC 6.3.4.10
   ATP + BIOT + Apo-[propionyl-CoA-carboxylase (ATP-hydrolysing)] <-> PPi + AMP + H+ + Holo-[propionyl-CoA-carboxylase (ATP-hydrolysing)]  (cytosol_0)
   Genes: fig|287.6647.peg.563 or fig|287.6647.peg.3435

397. Methyltransferase (rxn11944_c0), EC 2.1.1.-
   S-Adenosyl-L-methionine + Tetrahydropteroyltri-L-glutamate -> S-Adenosyl-homocysteine + H+ + 5-Methyltetrahydropteroyltri-L-glutamate  (cytosol_0)
   Genes: fig|287.6647.peg.3691

398. 2C methyl D erythritol 2 4 cyclodiphosphate dehydratase (rxn05293_c0)
   H+ + NADH + 2-C-methyl-D-erythritol2-4-cyclodiphosphate -> 1-Hydroxy-2-methyl-2-butenyl 4-diphosphate + NAD + H2O  (cytosol_0)
   Genes: unknown gene

399. LPS heptose kinase I (LPS core synthesis) (rxn08708_c0)
   heptosyl-heptosyl-kdo2-lipidA + ATP -> phospho-heptosyl-heptosyl-kdo2-lipidA + ADP + 4 H+  (cytosol_0)
   Genes: unknown gene

400. heptosyltransferase III (LPS core synthesis) (rxn08712_c0)
   ADP-L-glycero-D-manno-heptose + phospho-heptosyl-heptosyl-kdo2-lipidA -> heptosyl-phospho-heptosyl-heptosyl-kdo2-lipidA + ADP  (cytosol_0)
   Genes: unknown gene

401. LPS heptose kinase II (LPS core synthesis) (rxn08709_c0)
   heptosyl-phospho-heptosyl-heptosyl-kdo2-lipidA + ATP -> ADP + H+ + phospho-heptosyl-phospho-heptosyl-heptosyl-kdo2-lipidA  (cytosol_0)
   Genes: unknown gene

402. 3-deoxy-D-manno-octulosonic acid transferase III (LPS core biosynthesis) (rxn08954_c0)
   CMP-KDO + phospho-heptosyl-phospho-heptosyl-heptosyl-kdo2-lipidA -> CMP + kdo-phospho-heptosyl-phospho-heptosyl-heptosyl-kdo2-lipidA + H+  (cytosol_0)
   Genes: unknown gene

403. rhamnosyltransferase I (LPS core biosynthesis) (rxn09225_c0)
   dTDP-rhamnose + kdo-phospho-heptosyl-phospho-heptosyl-heptosyl-kdo2-lipidA + 4 H+ -> inner core oligosaccharide lipid A + dTDP  (cytosol_0)
   Genes: unknown gene

404. glucosyltransferase I (LPS core synthesis) (rxn08618_c0)
   UDP-glucose + inner core oligosaccharide lipid A <-> UDP + 4 H+ + glucosyl-inner core oligosaccharide lipid A  (cytosol_0)
   Genes: fig|287.6647.peg.5934

405. galactosyltransferase I (LPS core synthesis) (rxn08583_c0)
   glucosyl-inner core oligosaccharide lipid A + UDP-glucose -> galactosyl-glucosyl-inner core oligosaccharide lipid A + UDP  (cytosol_0)
   Genes: unknown gene

406. glucosyltransferase II (LPS core synthesis) (rxn08619_c0)
   UDP-glucose + galactosyl-glucosyl-inner core oligosaccharide lipid A -> UDP + glucosyl-galactosyl-glucosyl-inner core oligosaccharide lipid A  (cytosol_0)
   Genes: unknown gene

407. glucosyltransferase III (LPS core synthesis) (rxn08620_c0)
   UDP-glucose + glucosyl-galactosyl-glucosyl-inner core oligosaccharide lipid A -> glucosyl-glucosyl-galactosyl-glucosyl-inner core oligosaccharide lipid A + UDP  (cytosol_0)
   Genes: unknown gene

408. heptosyltransferase IV (LPS core synthesis) (rxn08713_c0)
   ADP-L-glycero-D-manno-heptose + glucosyl-glucosyl-galactosyl-glucosyl-inner core oligosaccharide lipid A -> core oligosaccharide lipid A + ADP  (cytosol_0)
   Genes: unknown gene

409. trans-hexaprenyltranstransferase (rxn03891_c0), EC 2.5.1.-, 2.5.1.30
   Isopentenyldiphosphate + all-trans-Hexaprenyl diphosphate -> all-trans-Heptaprenyl diphosphate + PPi + H+  (cytosol_0)
   Genes: unknown gene

410. rxn12008 (rxn12008_c0), EC 2.5.1.-
   all-trans-Heptaprenyl diphosphate + Isopentenyldiphosphate -> PPi + H+ + Farnesylfarnesylgeraniol  (cytosol_0)
   Genes: unknown gene

411. 2-octaprenylphenol hydroxylase (rxn12225_c0)
   2 2-Octaprenylphenol + O2 -> 2 2-Octaprenyl-6-hydroxyphenol  (cytosol_0)
   Genes: unknown gene

412. 4-amino-5-hydroxymethyl-2-methylpyrimidine synthetase (rxn09997_c0)
   AIR + H2O -> H+ + Toxopyrimidine + Glycolaldehyde + Phosphate + 0.5 O2  (cytosol_0)
   Genes: unknown gene

413. menaquinone biosynthesis protein related (rxn04675_c0), EC 2.5.1.64, 4.1.1.71, 4.1.3.-
   Isochorismate + 2-Oxoglutarate + H+ -> SHCHC + CO2 + Pyruvate  (cytosol_0)
   Genes: unknown gene

414. L-aminoadipate-semialdehyde dehydrogenase (NADPH) (rxn09638_c0), EC 1.2.1.95
   ATP + NADPH + L-2-Aminoadipate -> PPi + 2-Aminoadipate 6-semialdehyde + AMP + NADP  (cytosol_0)
   Genes: unknown gene

415. 2-octaprenyl-6-methoxyphenol hydroxylase (rxn12224_c0)
   O2 + 2-Octaprenyl-6-methoxyphenol -> H2O + 2-Octaprenyl-6-methoxy-1,4-benzoquinone  (cytosol_0)
   Genes: unknown gene

416. Malonyl-CoA:anthranilate N-malonyltransferase (rxn00730_c0), EC 2.3.1.113
   Malonyl-CoA + Anthranilate <-> CoA + N-Malonylanthranilate  (cytosol_0)
   Genes: fig|287.6647.peg.1417

417. Branched chain acyl CoA dehydrogenase (rxn02270_c0), EC 1.3.99.12
   FADH2 + Tiglyl-CoA -> FAD + H+ + 2-Methylbutyryl-CoA  (cytosol_0)
   Genes: fig|287.6647.peg.5032

418. (S)-2-methylbutanoyl-CoA:oxygen 2,3-oxidoreductase (rxn02268_c0), EC 1.3.99.2
   O2 + 2 2-Methylbutyryl-CoA -> 2 H2O + 2 Tiglyl-CoA  (cytosol_0)
   Genes: fig|287.6647.peg.3219 or fig|287.6647.peg.2979

419. biotin-carboxyl-carrier-protein:carbon-dioxide ligase (ADP-forming) (rxn06672_c0), EC 6.3.4.14
   ATP + H2CO3 + Holo-[carboxylase] <-> ADP + Phosphate + H+ + Carboxybiotin-carboxyl-carrier protein  (cytosol_0)
   Genes: fig|287.6647.peg.5763 and fig|287.6647.peg.5764 and fig|287.6647.peg.740 and unknown gene

420. Acetyl-CoA:carbon-dioxide ligase (ADP-forming) (rxn06673_c0), EC 6.4.1.2
   Acetyl-CoA + Carboxybiotin-carboxyl-carrier protein -> Malonyl-CoA + Holo-[carboxylase]  (cytosol_0)
   Genes: fig|287.6647.peg.1988 and fig|287.6647.peg.1444

421. Malonyl-CoA:3,4-dichloroaniline N-malonyltransferase (rxn02843_c0), EC 2.3.1.114
   Malonyl-CoA + 3,4-Dichloroaniline <-> CoA + N-(3,4-Dichlorophenyl)-malonamate  (cytosol_0)
   Genes: fig|287.6647.peg.5742

422. b-ketoacyl synthetase (n-C18:1) (rxn10030_c0)
   15 NADPH + 22 H+ + Acetyl-CoA + 8 Malonyl-CoA -> 8 CO2 + octadecenoate + 15 NADP + 7 H2O + 9 CoA  (cytosol_0)
   Genes: unknown gene

423. glycogen synthase (ADPGlc) (rxn08615_c0), EC 2.4.1.21
   ADPglucose + glycogen(n-1) <-> ADP + Glycogen  (cytosol_0)
   Genes: fig|287.6647.peg.3438

424. 1 4 alpha glucan branching enzyme (rxn05740_c0)
   Phosphate + Glycogen <-> Glucose-1-phosphate + glycogen(n-1)  (cytosol_0)
   Genes: fig|287.6647.peg.3461